Pyrimidine metabolism in Desulfococcus multivorans
Subsystem of KBase model GCF_001854245.1, a genome-scale metabolic model of Desulfococcus multivorans. It holds 29 reactions and 30 genes.
The model file names no subsystems; reactions are grouped by the subsystem or pathway that their identifiers have in BiGG, VMH, KEGG or MetaCyc, so a group may be only a fragment of its pathway.

1. ATP:CMP phosphotransferase, EC 2.7.4.14, 2.7.4.25
   ATP + CMP + H+ ⇌ ADP + CDP  (cytosol)
   Genes: dmul_RS04585 and dmul_RS10705 and dmul_RS12375

2. ATP:CDP phosphotransferase, EC 2.7.4.6
   ATP + CDP ⇌ ADP + CTP  (cytosol)
   Genes: dmul_RS04430

3. 2'-Deoxyuridine 5'-triphosphate:oxydized-thioredoxin 2'-oxidoreductase, EC 1.17.4.2
   CTP + trdrd → H2O + dCTP + trdox  (cytosol)
   Genes: dmul_RS16240

4. ATP:dCDP phosphotransferase, EC 2.7.4.6
   ATP + dCDP ⇌ ADP + dCTP  (cytosol)
   Genes: dmul_RS04430

5. NADPH:oxidized-thioredoxin oxidoreductase, EC 1.6.4.5, 1.8.1.9
   NADPH + H+ + trdox ⇌ NADP + trdrd  (cytosol)
   Genes: dmul_RS13185 and dmul_RS02840 and dmul_RS03645 and dmul_RS07480

6. 2'-Deoxyuridine 5'-triphosphate:oxydized-thioredoxin 2'-oxidoreductase, EC 1.17.4.2
   UTP + trdrd → H2O + dUTP + trdox  (cytosol)
   Genes: dmul_RS16240

7. ATP:dUDP phosphotransferase, EC 2.7.4.6
   ATP + dUDP ⇌ ADP + dUTP  (cytosol)
   Genes: dmul_RS04430

8. dUTP nucleotidohydrolase, EC 3.6.1.19, 3.6.1.23
   H2O + dUTP → PPi + 2 H+ + dUMP  (cytosol)
   Genes: dmul_RS17435

9. 2'-Deoxyuridine 5'-monophosphate phosphohydrolase, EC 3.1.3.5
   H2O + dUMP → Phosphate + Deoxyuridine  (cytosol)
   Genes: dmul_RS07005 and dmul_RS16970

10. deoxyuridine:orthophosphate 2-deoxy-D-ribosyltransferase, EC 2.4.2.1, 2.4.2.23, 2.4.2.3
   Phosphate + Deoxyuridine ⇌ Uracil + deoxyribose-1-phosphate  (cytosol)
   Genes: dmul_RS14080 or dmul_RS08050

11. uracil hydro-lyase (adding D-ribose 5-phosphate;pseudouridine-5'-phosphate-forming), EC 3.2.-.-, 4.2.1.70
   Uracil + ribose-5-phosphate → H2O + Pseudouridine 5'-phosphate  (cytosol)
   Genes: (dmul_RS17420 and dmul_RS05620) or (dmul_RS05635 and dmul_RS09155 and dmul_RS13560)

12. UMP:diphosphate phospho-alpha-D-ribosyltransferase, EC 2.4.2.9
   Uracil + PRPP → PPi + H+ + UMP  (cytosol)
   Genes: dmul_RS17070

13. ATP:UMP phosphotransferase, EC 2.7.4.14, 2.7.4.22, 2.7.4.4
   ATP + H+ + UMP → ADP + UDP  (cytosol)

14. Uridine:phosphate alpha-D-ribosyltransferase, EC 2.4.2.2, 2.4.2.3
   Phosphate + Uridine ⇌ Uracil + Ribose 1-phosphate  (cytosol)
   Genes: dmul_RS08050

15. Cytidine:orthophosphate alpha-D-ribosyltransferase, EC 2.4.2.2
   Phosphate + Cytidine ⇌ Cytosine + Ribose 1-phosphate  (cytosol)
   Genes: dmul_RS08050

16. 5,10-Methylenetetrahydrofolate:dUMP C-methyltransferase, EC 2.1.1.45
   5-10-Methylenetetrahydrofolate + dUMP → dTMP + Dihydrofolate  (cytosol)

17. ATP:dTMP phosphotransferase, EC 2.7.4.12, 2.7.4.13, 2.7.4.9
   ATP + H+ + dTMP ⇌ ADP + dTDP  (cytosol)
   Genes: dmul_RS06995

18. ATP:dTDP phosphotransferase, EC 2.7.4.6
   ATP + dTDP ⇌ ADP + TTP  (cytosol)
   Genes: dmul_RS04430

19. UTP:ammonia ligase(ADP-forming), EC 6.3.4.2
   ATP + NH3 + UTP ⇌ ADP + Phosphate + CTP + 2 H+  (cytosol)
   Genes: dmul_RS07655

20. ATP:dCMP phosphotransferase, EC 2.7.4.14, 2.7.4.25
   ATP + H+ + dCMP ⇌ ADP + dCDP  (cytosol)
   Genes: dmul_RS04585 and dmul_RS10705 and dmul_RS12375

21. dCMP aminohydrolase, EC 3.5.4.12
   H2O + H+ + dCMP → NH3 + dUMP  (cytosol)
   Genes: dmul_RS07555

22. Orotidine-5'-phosphate:diphosphate phospho-alpha-D-ribosyl-transferase, EC 2.4.2.10
   PRPP + Orotate → PPi + H+ + Orotidylic acid  (cytosol)
   Genes: dmul_RS02795

23. orotidine-5'-phosphate carboxy-lyase (UMP-forming), EC 4.1.1.23
   H+ + Orotidylic acid → CO2 + UMP  (cytosol)
   Genes: dmul_RS17080

24. (S)-Dihydroorotate amidohydrolase, EC 3.5.2.3
   H2O + S-Dihydroorotate ⇌ H+ + N-Carbamoyl-L-aspartate  (cytosol)
   Genes: dmul_RS10870

25. ITP:cytidine 5'-phosphotransferase, EC 2.7.1.48
   ITP + Cytidine ⇌ CMP + H+ + IDP  (cytosol)
   Genes: dmul_RS04585 and dmul_RS10705 and dmul_RS12375

26. hydrogen-carbonate:L-glutamine amido-ligase (ADP-forming, carbamate-phosphorylating), EC 6.3.5.5
   H2O + 2 ATP + L-Glutamine + H2CO3 → 2 ADP + Phosphate + L-Glutamate + 2 H+ + Carbamoylphosphate  (cytosol)
   Genes: dmul_RS02590 and dmul_RS07420 and dmul_RS02600

27. Carbamoyl-phosphate:L-aspartate carbamoyltransferase, EC 2.1.3.2
   L-Aspartate + Carbamoylphosphate → Phosphate + H+ + N-Carbamoyl-L-aspartate  (cytosol)
   Genes: dmul_RS17270

28. ATP:UDP phosphotransferase, EC 2.7.4.6
   ATP + UDP ⇌ ADP + UTP  (cytosol)
   Genes: dmul_RS04430

29. UTP:L-glutamine amido-ligase (ADP-forming), EC 6.3.4.2
   H2O + ATP + L-Glutamine + UTP → ADP + Phosphate + L-Glutamate + CTP + 2 H+  (cytosol)
   Genes: dmul_RS07655